Pathway: Propanoate metabolism - Bifidobacterium longum subsp. infantis 157F
KEGG pathway blf00640
Organism: Bifidobacterium longum subsp. infantis 157F (Prokaryotes > Bacteria > Actinomycetota > Bifidobacterium)
Projected from a reference pathway through KEGG orthologs, so not all of it need apply to this organism.
Class: Metabolism > Carbohydrate metabolism

[Reactions]
Propanoyl-CoA => (S)-Methylmalonyl-CoA. ATP + Propanoyl-CoA + HCO3- <=> ADP + Orthophosphate + (S)-Methylmalonyl-CoA (R01859, EC 6.4.1.3). Catalysed by propionyl-CoA carboxylase beta subunit: BLIF_1804; acetyl-CoA/propionyl-CoA/long-chain acyl-CoA carboxylase, biotin carboxylase, biotin carboxyl carrier protein: BLIF_1805.
(Z)-But-2-ene-1,2,3-tricarboxylate <=> (2S,3R)-3-Hydroxybutane-1,2,3-tricarboxylate. (2S,3R)-3-Hydroxybutane-1,2,3-tricarboxylate <=> (Z)-But-2-ene-1,2,3-tricarboxylate + H2O (R04425, EC 4.2.1.99). Catalysed by aconitate hydratase A / 2-methylisocitrate dehydratase: BLIF_1245.
Propanoyl phosphate <=> Propanoyl-CoA. Propanoyl-CoA + Orthophosphate <=> Propanoyl phosphate + CoA (R00921, EC 2.3.1.8). Catalysed by phosphate acetyltransferase: BLIF_0665.
2-Oxobutanoate <=> Propanoyl-CoA. 2-Oxobutanoate + CoA <=> Propanoyl-CoA + Formate (R06987, EC 2.3.1.54). Catalysed by formate C-acetyltransferase: BLIF_0696.
Enzyme N6-(dihydrolipoyl)lysine => Enzyme N6-(lipoyl)lysine. Enzyme N6-(dihydrolipoyl)lysine + NAD+ <=> Enzyme N6-(lipoyl)lysine + NADH + H+ (R07618, EC 1.8.1.4). Catalysed by dihydrolipoyl dehydrogenase: BLIF_0561.
Propanoate <=> Propanoyl phosphate. ATP + Propanoate <=> ADP + Propanoyl phosphate (R01353, EC 2.7.2.1). Catalysed by acetate kinase: BLIF_0664.
Acetyl-CoA => Malonyl-CoA. ATP + Acetyl-CoA + HCO3- <=> ADP + Orthophosphate + Malonyl-CoA (R00742, EC 6.4.1.2). Catalysed by acetyl-CoA/propionyl-CoA/long-chain acyl-CoA carboxylase, biotin carboxylase, biotin carboxyl carrier protein: BLIF_1805.
Succinate <=> Succinyl-CoA. ATP + Succinate + CoA <=> ADP + Orthophosphate + Succinyl-CoA (R00405, EC 6.2.1.5). Catalysed by succinyl-CoA synthetase alpha subunit: BLIF_1016; succinyl-CoA synthetase beta subunit: BLIF_1017.
2-Hydroxybutanoic acid <=> 2-Oxobutanoate. 2-Hydroxybutanoic acid + NAD+ <=> 2-Oxobutanoate + NADH + H+ (R01000, EC 1.1.1.27). Catalysed by L-lactate dehydrogenase: BLIF_1092, BLIF_1339.
Propane-1,2-diol <=> (S)-Lactaldehyde. Propane-1,2-diol + NAD+ <=> (S)-Lactaldehyde + NADH + H+ (R02257, EC 1.1.1.77). Catalysed by lactaldehyde reductase: BLIF_1657.

[Compounds on the reference map, across all species]
Acetyl-CoA; Oxaloacetate; Succinate; Thiamin diphosphate; Malonyl-CoA; Succinyl-CoA; beta-Alanine; Propanoyl-CoA; 2-Oxobutanoate; Glycerone phosphate; Propanoate; (S)-Lactate; 3-Oxopropanoate; (S)-Lactaldehyde; Propanal; Acrylic acid; Methylglyoxal; Propane-1,2-diol; (S)-Methylmalonyl-CoA; Propynoate; Lactoyl-CoA; Propenoyl-CoA; 3-Hydroxypropanoate; (R)-Methylmalonyl-CoA; Methylmalonate; 2-Methylcitrate; beta-Alanyl-CoA; Propanoyl phosphate; (Z)-But-2-ene-1,2,3-tricarboxylate; (2S,3R)-3-Hydroxybutane-1,2,3-tricarboxylate; Hydroxyacetone; 3-Hydroxypropionyl-CoA; Propane-1-ol; Propionyladenylate; 2-Hydroxybutanoic acid; 3-Oxopropionyl-CoA; (S)-Methylmalonate semialdehyde; Enzyme N6-(lipoyl)lysine; Enzyme N6-(dihydrolipoyl)lysine; 2-(alpha-Hydroxypropyl)thiamine diphosphate; Enzyme N6-(S-propyldihydrolipoyl)lysine; 2-Methyl-trans-aconitate

[Related pathways]
Glycolysis / Gluconeogenesis; Citrate cycle (TCA cycle); Glycine, serine and threonine metabolism; Cysteine and methionine metabolism; Valine, leucine and isoleucine degradation; Pyruvate metabolism; C5-Branched dibasic acid metabolism; Pantothenate and CoA biosynthesis
